Path2Models BMID000000142779: beta-Alanine metabolism
Organism: Helicobacter pylori (strain F57)
3 reactions and 3 genes.
The model assigns no subsystems; reactions are grouped by the KEGG pathway of their KEGG reaction, so a group may be only a fragment of its pathway. Arrows are two-way because the pipeline did not curate directions.

reaction | equation | compartment | EC | gene rule | PMID
S-adenosylmethioninamine:spermidine 3-aminopropyltransferase | H(+) + 5'-S-methyl-5'-thioadenosine + spermine(4+) <=> spermidine(3+) + S-adenosylmethioninaminium | intracellular | 2.5.1.16, 2.5.1.22 | HPF57_0855 | -
(R)-Pantoate:beta-alanine ligase (AMP-forming) | H(+) + diphosphate(3-) + AMP + (R)-pantothenate <=> beta-alanine zwitterion + ATP + (R)-pantoate | intracellular | 6.3.2.1 | HPF57_0006 | -
L-aspartate 1-carboxy-lyase (beta-alanine-forming) | H(+) + L-aspartate(1-) <=> CO(2) + beta-alanine zwitterion | intracellular | 4.1.1.11, 4.1.1.15 | HPF57_1310 | -